140.36 (emmamglass/PATHGENN): Starch and sucrose metabolism
Organism: Borrelia hermsii
5 reactions and 7 genes.
The model file names no subsystems; reactions are grouped by the subsystem or pathway that their identifiers have in BiGG, VMH, KEGG or MetaCyc, so a group may be only a fragment of its pathway.
Identifiers like grs:C7S20_11925 are KEGG genes, often of other species, which seem to stand in for this genome's matching genes.

1. Alpha,Alpha-Trehalase (Vacuolar) (rxn30442_c), EC 3.2.1.28
   TRHL + H2O <=> 2 D-Glucose  (cytosol)
   Genes: grs:C7S20_11925

2. rxn11965 (rxn11965_c), EC 2.7.1.69
   TRHL + Protein N-pros-phosphohistidine <=> Trehalose 6-phosphate + Protein histidine  (cytosol)
   Genes: bhr:BH0559 or sale:EPH95_14030

3. Protein-N(pai)-phosphohistidine:sugar N(pai)-phosphotransferase (rxn15449_c), EC 2.7.1.69
   Maltose + Protein N-pros-phosphohistidine <=> maltose-6-phosphate + Protein histidine  (cytosol)
   Genes: bhr:BH0559 or bhi:L283_00565 or bhr:BH0645

4. UDP glucuronic epimerase (rxn38824_c), EC 5.1.3.6
   UDPglucuronate <=> UDPgalacturonate  (cytosol)
   Genes: bhi:L283_02195

5. 1,4-alpha-D-Glucan:orthophosphate alpha-D-glucosyltransferase (rxn31426_c), EC 2.4.1.1
   Amylose + Glucose-1-phosphate <=> Starch + Phosphate  (cytosol)
   Genes: bhi:L283_00790

Genes: grs:C7S20_11925, bhr:BH0559, sale:EPH95_14030, bhi:L283_00565, bhr:BH0645, bhi:L283_02195, bhi:L283_00790